Reactions with no subsystem in an organism or community that the file does not name
Subsystem of 151 (SBRG/bigg_models), a genome-scale metabolic model of an organism or community that the file does not name. It holds 21 reactions and 12 genes.

1. LPS heptose kinase II (LPS core synthesis)
   ATP + heptosyl-phospho-heptosyl-heptosyl-kdo2-lipidA → phospho-heptosyl-phospho-heptosyl-heptosyl-kdo2-lipidA + H+ + ADP  (cytosol)
   Genes: rfaY

2. Glucosyltransferase II (LPS core synthesis)
   UDPglucose + galactosyl-glucosyl-inner core oligosaccharide lipid A → glucosyl-galactosyl-glucosyl-inner core oligosaccharide lipid A + H+ + UDP  (cytosol)
   Genes: rfaI

3. Glucosyltransferase III (LPS core synthesis)
   glucosyl-galactosyl-glucosyl-inner core oligosaccharide lipid A + UDPglucose → glucosyl-glucosyl-galactosyl-glucosyl-inner core oligosaccharide lipid A + H+ + UDP  (cytosol)
   Genes: ECW_m2772

4. Aminoacetaldehyde oxidation
   NAD+ + Aminoacetaldehyde + H2O → NADH + Glycine + 2 H+  (cytosol)
   Genes: ECW_m2812

5. Ec_biomass_iJO1366_WT_53p95M
   0.000223 Ubiquinol-8 [cytosol] + 0.209684 L-Serine [cytosol] + 0.000112 NADP+ [cytosol] + 0.00118 cardiolipin (tetraoctadec-11-enoyl, n-C18:1) [periplasm] + 0.000223 S-Adenosyl-L-methionine [cytosol] + 0.005448 two disacharide linked murein units, tetrapeptide corsslinked tetrapeptide (A2pm->D-ala) (middle of chain) [periplasm] + 54.12 ATP [cytosol] + 3.1e-05 Malonyl-CoA [cytosol] + 7e-06 molybdopterin guanine dinucleotide [cytosol] + 0.024732 phosphatidylethanolamine (dihexadec-9enoyl, n-C16:1) [periplasm] + 0.008151 core oligosaccharide lipid A [extracellular] + 0.000223 Siroheme [cytosol] + 0.008253 magnesium [cytosol] + 0.133993 L-Tyrosine [cytosol] + 0.28742 L-Arginine [cytosol] + 0.000168 CoA [cytosol] + 0.000279 Acetyl-CoA [cytosol] + 0.000658 Mn2+ [cytosol] + 0.000223 Menaquinol 8 [cytosol] + 0.001345 two linked disacharide tripeptide murein units (uncrosslinked, middle of chain) [periplasm] + 0.000223 FAD [cytosol] + 0.000248 [4Fe-4S] iron-sulfur cluster [cytosol] + 0.001787 NAD+ [cytosol] + 0.255712 L-Glutamine [cytosol] + 2.5e-05 [2Fe-2S] iron-sulfur cluster [cytosol] + 7e-06 Molybdate [cytosol] + 0.140101 UTP [cytosol] + 2e-06 Biotin [cytosol] + 48.7529 H2O [cytosol] + 0.025612 dCTP [cytosol] + 0.004952 Chloride [cytosol] + 0.18569 potassium [cytosol] + 0.031798 phosphatidylethanolamine (dihexadecanoyl, n-C16:0) [periplasm] + 0.180021 L-Phenylalanine [cytosol] + 0.000673 three disacharide linked murein units (tetrapeptide crosslinked tetrapeptide (A2pm->D-ala) & tetrapeptide corsslinked tetrapeptide (A2pm->D-ala)) (middle of chain) [periplasm] + 0.002944 cardiolipin (tetrahexadecanoyl, n-C16:0) [periplasm] + 9.8e-05 Succinyl-CoA [cytosol] + 0.595297 Glycine [cytosol] + 0.000335 NADPH [cytosol] + 0.009618 phosphatidylethanolamine (dihexadec-9enoyl, n-C16:1) [cytosol] + 0.214798 L-Proline [cytosol] + 0.255712 L-Glutamate [cytosol] + 0.000223 5,6,7,8-Tetrahydrofolate [cytosol] + 0.149336 L-Methionine [cytosol] + 0.007428 Fe3+ [cytosol] + 0.234232 L-Aspartate [cytosol] + 0.003805 Phosphatidylglycerol (dihexadec-9-enoyl, n-C16:1) [periplasm] + 0.499149 L-Alanine [cytosol] + 0.000223 Riboflavin [cytosol] + 0.03327 Putrescine [cytosol] + 0.012366 phosphatidylethanolamine (dihexadecanoyl, n-C16:0) [cytosol] + 0.005381 two linked disacharide tetrapeptide murein units (uncrosslinked, middle of chain) [periplasm] + 0.000674 Cu2+ [cytosol] + 0.004957 phosphatidylethanolamine (dioctadec-11-enoyl, n-C18:1) [cytosol] + 0.092056 L-Histidine [cytosol] + 0.000605 two disacharide linked murein units, tripeptide crosslinked tetrapeptide (A2pm->D-ala) (middle of chain) [periplasm] + 0.000324 Zinc [cytosol] + 5.5e-05 Undecaprenyl diphosphate [cytosol] + 0.006388 Fe2+ [cytosol] + 2.4e-05 Co2+ [cytosol] + 0.000223 2-Demethylmenaquinol 8 [cytosol] + 0.005707 Phosphatidylglycerol (dihexadecanoyl, n-C16:0) [cytosol] + 0.411184 L-Valine [cytosol] + 0.024805 dTTP [cytosol] + 0.00229 cardiolipin (tetrahexadec-9-enoyl, n-C16:1) [periplasm] + 0.000223 Pyridoxal 5'-phosphate [cytosol] + 0.234232 L-Asparagine [cytosol] + 0.025612 dGTP [cytosol] + 0.000223 10-Formyltetrahydrofolate [cytosol] + 0.001961 Phosphatidylglycerol (dioctadec-11-enoyl, n-C18:1) [periplasm] + 0.055234 L-Tryptophan [cytosol] + 0.000116 bis-molybdopterin guanine dinucleotide [cytosol] + 3e-06 lipoate (protein bound) [cytosol] + 0.000223 5-Methyltetrahydrofolate [cytosol] + 0.004439 Phosphatidylglycerol (dihexadec-9-enoyl, n-C16:1) [cytosol] + 0.209121 GTP [cytosol] + 0.000223 Reduced glutathione [cytosol] + 0.282306 L-Isoleucine [cytosol] + 0.129799 CTP [cytosol] + 0.012379 Ammonium [cytosol] + 0.004892 Phosphatidylglycerol (dihexadecanoyl, n-C16:0) [periplasm] + 0.024805 dATP [cytosol] + 0.000223 Heme O [cytosol] + 0.000307 nickel [cytosol] + 7e-06 molybdopterin cytosine dinucleotide [cytosol] + 0.004952 Calcium [cytosol] + 0.246506 L-Threonine [cytosol] + 0.000223 5,10-Methylenetetrahydrofolate [cytosol] + 0.000223 Adenosylcobalamin [cytosol] + 0.000223 Protoheme [cytosol] + 0.437778 L-Leucine [cytosol] + 0.333448 L-Lysine [cytosol] + 0.000223 chorismate [cytosol] + 4.5e-05 NADH [cytosol] + 0.002288 Phosphatidylglycerol (dioctadec-11-enoyl, n-C18:1) [cytosol] + 0.088988 L-Cysteine [cytosol] + 0.154187 Glycogen [cytosol] + 0.012747 phosphatidylethanolamine (dioctadec-11-enoyl, n-C18:1) [periplasm] + 0.006744 Spermidine [cytosol] + 0.004126 Sulfate [cytosol] + 0.000223 Enterochelin [cytosol] + 0.000223 Thiamine diphosphate [cytosol] → 53.95 H+ [cytosol] + 0.749831 Diphosphate [cytosol] + 53.95 ADP [cytosol] + 53.9459 Phosphate [cytosol]

6. Ec_biomass_iJO1366_core_53p95M
   0.215792 L-Serine [cytosol] + 0.000447 NADP+ [cytosol] + 0.000223 2-Octaprenyl-6-hydroxyphenol [cytosol] + 0.000223 S-Adenosyl-L-methionine [cytosol] + 54.1248 ATP [cytosol] + 0.295792 L-Arginine [cytosol] + 0.026166 dATP [cytosol] + 0.008675 magnesium [cytosol] + 0.000576 CoA [cytosol] + 0.000691 Mn2+ [cytosol] + 0.000223 FAD [cytosol] + 0.013894 two disacharide linked murein units, pentapeptide crosslinked tetrapeptide (A2pm->D-ala) (middle of chain) [periplasm] + 0.00026 [4Fe-4S] iron-sulfur cluster [cytosol] + 0.26316 L-Glutamine [cytosol] + 0.007808 Fe3+ [cytosol] + 7e-06 Molybdate [cytosol] + 0.144104 UTP [cytosol] + 2e-06 Biotin [cytosol] + 48.6015 H2O [cytosol] + 0.027017 dCTP [cytosol] + 0.005205 Chloride [cytosol] + 0.195193 potassium [cytosol] + 0.241055 L-Aspartate [cytosol] + 0.185265 L-Phenylalanine [cytosol] + 0.221055 L-Proline [cytosol] + 0.26316 L-Glutamate [cytosol] + 0.000223 5,6,7,8-Tetrahydrofolate [cytosol] + 0.450531 L-Leucine [cytosol] + 0.153686 L-Methionine [cytosol] + 2.6e-05 [2Fe-2S] iron-sulfur cluster [cytosol] + 0.045946 phosphatidylethanolamine (dihexadecanoyl, n-C16:0) [periplasm] + 0.054154 phosphatidylethanolamine (dihexadec-9enoyl, n-C16:1) [cytosol] + 0.513689 L-Alanine [cytosol] + 0.000223 Riboflavin [cytosol] + 0.017868 phosphatidylethanolamine (dihexadecanoyl, n-C16:0) [cytosol] + 0.000709 Cu2+ [cytosol] + 0.094738 L-Histidine [cytosol] + 0.001831 NAD+ [cytosol] + 0.09158 L-Cysteine [cytosol] + 5.5e-05 Undecaprenyl diphosphate [cytosol] + 0.006715 Fe2+ [cytosol] + 2.5e-05 Co2+ [cytosol] + 0.000223 Siroheme [cytosol] + 0.423162 L-Valine [cytosol] + 0.02106 phosphatidylethanolamine (dihexadec-9enoyl, n-C16:1) [periplasm] + 0.026166 dTTP [cytosol] + 0.000223 Pyridoxal 5'-phosphate [cytosol] + 0.241055 L-Asparagine [cytosol] + 0.027017 dGTP [cytosol] + 0.000223 10-Formyltetrahydrofolate [cytosol] + 0.056843 L-Tryptophan [cytosol] + 0.000122 bis-molybdopterin guanine dinucleotide [cytosol] + 0.612638 Glycine [cytosol] + 0.215096 GTP [cytosol] + 0.290529 L-Isoleucine [cytosol] + 0.133508 CTP [cytosol] + 0.013013 Ammonium [cytosol] + 0.019456 KDO(2)-lipid IV(A) [extracellular] + 0.000323 nickel [cytosol] + 0.005205 Calcium [cytosol] + 0.253687 L-Threonine [cytosol] + 0.000223 5,10-Methylenetetrahydrofolate [cytosol] + 0.000223 Protoheme [cytosol] + 0.343161 L-Lysine [cytosol] + 0.000341 Zinc [cytosol] + 0.004338 Sulfate [cytosol] + 0.000223 Thiamine diphosphate [cytosol] + 0.137896 L-Tyrosine [cytosol] → 0.773903 Diphosphate [cytosol] + 53.95 ADP [cytosol] + 53.9457 Phosphate [cytosol] + 53.95 H+ [cytosol]

7. Glyoxylate oxidase
   Glyoxylate + H2O + NAD+ → 2 H+ + Oxalate + NADH  (cytosol)
   Genes: ECW_m2812

8. 4-Aminobutyraldehyde:NAD+ oxidoreductase, EC 1.2.1, 1.2.1.3
   4-Aminobutanal + H2O + NADP+ → NADPH + 4-Aminobutanoate + 2 H+  (cytosol)
   Genes: ECW_m2812

9. D-Glyceraldehyde dehydrogenase, EC 1.2.1.3
   H2O + NAD+ + D-Glyceraldehyde → NADH + (R)-Glycerate + 2 H+  (cytosol)
   Genes: ECW_m2812

10. Nicotinate D-ribonucleotide synthase (ATP), EC 2.7.1.173
   Nicotinate D-ribonucleoside + ATP → Nicotinate D-ribonucleotide + H+ + ADP  (cytosol)
   Genes: ECW_m0782

11. URFGTT, EC 2.1.1.163, 2.1.1.201
   2-Octaprenyl-6-methoxy-1,4-benzoquinone + S-Adenosyl-L-methionine → 2-Octaprenyl-3-methyl-6-methoxy-1,4-benzoquinone + S-Adenosyl-L-homocysteine + H+  (cytosol)
   Genes: ECW_m2073

12. FFSDr
   Sucrose 6-phosphate + H2O → D-Glucose 6-phosphate + D-Fructose  (cytosol)
   Genes: ECW_m2165

13. Nicotinamide ribonucleotide phosphohydrolase, EC 3.1.3.-, 3.1.3.5
   NMN + H2O → Phosphate + N-Ribosylnicotinamide  (cytosol)
   Genes: ECW_m0782

14. Glycerol-3-phosphate cytidylyltransferase, EC 2.7.7.39
   CTP + Glycerol 3-phosphate + H+ → CDPglycerol + Diphosphate  (cytosol)
   Genes: ECW_m1336

15. Raffinose hydrolyzing enzyme, EC 3.2.1.26
   Raffinose + H2O → Melibiose + D-Fructose  (cytosol)
   Genes: ECW_m2165

16. UDP N acetylglucosamine 4 epimerase, EC 5.1.3.2, 5.1.3.7
   UDP-N-acetyl-D-glucosamine → UDP N acetyl D galactosamine  (cytosol)
   Genes: ECW_m4491

17. (S)-Malate:(acceptor) oxidoreductase, EC 1.1.5.4
   FAD + L-Malate → FADH2 + Oxaloacetate  (cytosol)
   Genes: ECW_m2411

18. Imidazole acetaldeyde dehydrogenase, EC 1.2.1.3
   H2O + NAD+ + Imidazole-4-acetaldehyde → NADH + Imidazole-4-acetate + 2 H+  (cytosol)
   Genes: ECW_m2812

19. S-adenosylmethione:2-demethylmenaquinone methyltransferase
   2-Demethylmenaquinone 8 + S-Adenosyl-L-methionine → S-Adenosyl-L-homocysteine + Menaquinone 8 + H+  (cytosol)
   Genes: ECW_m2073

20. Cellobiose transport via PEP:Pyr PTS
   cellobiose [extracellular] + Phosphoenolpyruvate [cytosol] → Pyruvate [periplasm] + 6-Phospho-beta-D-glucosyl-(1,4)-D-glucose [cytosol]
   Genes: ECW_m1666

21. Lysine 2,3-aminomutase, EC 5.4.3.2
   L-Lysine → (3S)-3,6-Diaminohexanoate  (cytosol)
   Genes: ECW_m3836